Path2Models BMID000000142022: Reactions with no subsystem (part 1 of 4)
Organism: Methylacidiphilum infernorum (isolate V4)
510 reactions and 303 genes.

1. R05062, EC 1.1.2.8, 1.1.99.8
   prop-2-ynal + pyrroloquinoline quinol(3-) <=> prop-2-yn-1-ol + pyrroloquinoline quinone  (intracellular)
   Genes: Minf_0992
   KEGG R05062

2. citrate hydroxymutase, EC 4.2.1.3
   isocitrate(3-) <=> citrate  (intracellular)
   Genes: Minf_1027
   KEGG R01324

3. RXN-14047
   citrate <=> D-threo-isocitrate(3-)  (intracellular)
   Genes: MetaCyc_GJEI_1050_MONOMER

4. MNXR3074_i, EC 4.1.3.1
   D-threo-isocitrate(3-) <=> succinate(2-) + glyoxylate  (intracellular)
   Genes: MetaCyc_GJEI_906_MONOMER

5. MNXR62931_i, EC 1.4.3.19
   H(+) + 2-iminoacetate + H2O <=> NH4(+) + glyoxylate  (intracellular)

6. sarcosine:oxygen oxidoreductase (deaminating), EC 1.4.3.19
   H2O + sarcosine + dioxygen <=> hydrogen peroxide + methylammonium + glyoxylate  (intracellular)
   Genes: MetaCyc_GJEI_1847_MONOMER
   KEGG R05862

7. N-ethylglycine:oxygen oxidoreductase (deaminating), EC 1.4.3.19
   H2O + N-ethylglycine zwitterion + dioxygen <=> hydrogen peroxide + glyoxylate + ethylamine  (intracellular)
   Genes: MetaCyc_GJEI_1847_MONOMER
   KEGG R05863

8. glycine:NAD+ oxidoreductase (deaminating), EC 1.4.1.1, 1.4.1.10
   H2O + glycine + NAD(+) <=> H(+) + NADH(2-) + NH4(+) + glyoxylate  (intracellular)
   Genes: MetaCyc_GJEI_2213_MONOMER
   KEGG R00365

9. pyruvate:NAD+ 2-oxidoreductase (CoA-acetylating), EC 1.2.1.-, 1.2.1.51, 1.2.4.1, 1.8.1.4, 2.3.1.12
   CoA + pyruvate + NAD(+) <=> NADH(2-) + CO(2) + acetyl-CoA(4-)  (intracellular)
   Genes: Minf_0069 or Minf_1002 or Minf_1003 or Minf_1005 or Minf_1006 or Minf_1201 or MetaCyc_GJEI_72_MONOMER or MetaCyc_GJEI_1027_MONOMER or MetaCyc_GJEI_1028_MONOMER
   KEGG R00209

10. Acetyl-CoA:carbon-dioxide ligase (ADP-forming), EC 6.4.1.2
   acetyl-CoA(4-) + Carboxybiotin-carboxyl-carrier protein <=> malonyl-CoA(5-) + Holo-[carboxylase]  (intracellular)
   Genes: Minf_0366 or Minf_1640 or Minf_1665 or Minf_1668
   KEGG R04386

11. biotin-carboxyl-carrier-protein:carbon-dioxide ligase (ADP-forming), EC 6.3.4.14
   ATP + bicarbonate + Holo-[carboxylase] <=> Carboxybiotin-carboxyl-carrier protein + ADP + phosphate  (intracellular)
   Genes: Minf_0366 or Minf_1640 or Minf_1665 or Minf_1668
   KEGG R04385

12. MNXR61853_i, EC 2.3.1.169
   CoA + a [methyl-Co(III) corrinoid Fe-S protein] + carbon monoxide <=> acetyl-CoA(4-) + a [Co(I) corrinoid Fe-S protein]  (intracellular)

13. MNXR20546_i, EC 2.1.1.258
   5-methyltetrahydrofolate(2-) + a [Co(I) corrinoid Fe-S protein] <=> (6S)-5,6,7,8-tetrahydrofolate + a [methyl-Co(III) corrinoid Fe-S protein]  (intracellular)

14. MNXR20390_i, EC 2.1.2.10
   a [glycine-cleavage complex H protein] N6-aminomethyldihydrolipoyl-L-lysine + (6S)-5,6,7,8-tetrahydrofolate <=> a [glycine-cleavage complex H protein] N6-dihydrolipoyl-L-lysine + NH4(+) + (6R)-5,10-methylenetetrahydrofolate  (intracellular)
   Genes: MetaCyc_GJEI_2210_MONOMER or MetaCyc_GJEI_2226_MONOMER

15. MNXR23378_i, EC 1.8.1.4
   H(+) + NADH(2-) + a [glycine-cleavage complex H protein] N6-lipoyl-L-lysine <=> a [glycine-cleavage complex H protein] N6-dihydrolipoyl-L-lysine + NAD(+)  (intracellular)
   Genes: MetaCyc_GJEI_1226_MONOMER

16. 2-Oxoglutarate dehydrogenase complex, EC 1.2.1.52, 1.2.4.2, 1.8.1.4, 2.3.1.61
   CoA + 2-oxoglutarate + NAD(+) <=> NADH(2-) + CO(2) + succinyl-CoA(5-)  (intracellular)
   Genes: Minf_0067 or Minf_0068 or Minf_0069 or Minf_1002 or Minf_1201
   KEGG R08549

17. 2-oxoglutarate:[dihydrolipoyllysine-residue succinyltransferase]-lipoyllysine 2-oxidoreductase (decarboxylating, acceptor-succinylating), EC 1.2.4.2
   2 H(+) + 2-oxoglutarate + Enzyme N6-(lipoyl)lysine <=> CO(2) + [Dihydrolipoyllysine-residue succinyltransferase] S-succinyldihydrolipoyllysine  (intracellular)
   Genes: Minf_0067 or Minf_0068 or Minf_0069 or Minf_1002 or Minf_1201
   KEGG R01700

18. R09094
   H(+) + formate <=> CO(2) + H2  (intracellular)
   Genes: Minf_1228 or Minf_1229 or Minf_1230 or Minf_1231 or Minf_1323 or MetaCyc_GJEI_520_MONOMER or MetaCyc_GJEI_523_MONOMER or MetaCyc_GJEI_524_MONOMER
   KEGG R09094

19. RXN-13158.c, EC 1.1.1.85
   NAD(+) + (2R,3S)-3-isopropylmalate(2-) <=> NADH(2-) + CO(2) + 4-methyl-2-oxopentanoate  (intracellular)
   Genes: Minf_1566 or MetaCyc_GJEI_1657_MONOMER
   KEGG R10052

20. acetone:carbon-dioxide ligase (AMP-forming), EC 6.4.1.6
   3 H(+) + AMP + acetoacetate + 2 phosphate <=> CO(2) + 2 H2O + ATP + acetone  (intracellular)
   Genes: MetaCyc_GJEI_599_MONOMER or MetaCyc_GJEI_602_MONOMER
   KEGG R05735

21. MNXR57132_i, EC 1.2.7.4
   H(+) + CO(2) + reduced ferredoxin <=> oxidized ferredoxin + H2O + carbon monoxide  (intracellular)

22. MNXR61977_i, EC 1.14.99.3
   2 H(+) + 3 AH2 + heme b + 3 dioxygen <=> Fe(2+) + 3 H2O + biliverdin(2-) + carbon monoxide + 3 an oxidized electron acceptor  (intracellular)
   Genes: MetaCyc_GJEI_272_MONOMER or MetaCyc_GJEI_1078_MONOMER or MetaCyc_GJEI_1079_MONOMER or MetaCyc_GJEI_1982_MONOMER or MetaCyc_GJEI_1988_MONOMER or MetaCyc_GJEI_1989_MONOMER

23. MNXR57577_i, EC 4.1.99.17
   3 H(+) + 5'-deoxyadenosine + formate + L-methionine zwitterion + 4-amino-2-methyl-5-phosphonatomethylpyrimidine(2-) + carbon monoxide <=> S-adenosyl-L-methionine + 5-amino-1-(5-phosphonato-D-ribosyl)imidazol-3-ium  (intracellular)
   Genes: MetaCyc_GJEI_69_MONOMER

24. MNXR20521_i, EC 2.1.1.101
   H(+) + S-adenosyl-L-homocysteine + tylosin <=> macrocin + S-adenosyl-L-methionine  (intracellular)
   Genes: MetaCyc_GJEI_547_MONOMER

25. MNXR57541_i, EC 2.1.1.221
   H(+) + S-adenosyl-L-homocysteine + N1-methylguanine9 in tRNA <=> guanine9 in tRNA + S-adenosyl-L-methionine  (intracellular)
   Genes: MetaCyc_GJEI_1299_MONOMER

26. MNXR57540_i, EC 2.1.1.228
   H(+) + S-adenosyl-L-homocysteine + N1-methylguanine37 in tRNA <=> guanine37 in tRNA + S-adenosyl-L-methionine  (intracellular)
   Genes: MetaCyc_GJEI_1299_MONOMER

27. MNXR36762_i, EC 2.1.1.201
   H(+) + 5-methoxy-2-methyl-3-octaprenylhydroquinone + S-adenosyl-L-homocysteine <=> S-adenosyl-L-methionine + 6-methoxy-2-octaprenylhydroquinone  (intracellular)
   Genes: MetaCyc_GJEI_1152_MONOMER

28. MNXR36761_i, EC 1.14.13.-
   H2O + NADP(+) + 6-methoxy-2-octaprenylhydroquinone <=> H(+) + 2-methoxy-6-(all-trans-octaprenyl)phenol + dioxygen + NADPH  (intracellular)

29. superoxide:superoxide oxidoreductase, EC 1.15.1.1
   2 H(+) + 2 superoxide <=> hydrogen peroxide + dioxygen  (intracellular)
   Genes: MetaCyc_GJEI_50_MONOMER or MetaCyc_GJEI_448_MONOMER
   KEGG R00275

30. D-Amino-acid:oxygen oxidoreductase (deaminating), EC 1.4.3.2, 1.4.3.3
   H2O + dioxygen + a D-amino acid <=> NH4(+) + hydrogen peroxide + a 2-oxocarboxylate  (intracellular)
   Genes: MetaCyc_GJEI_1847_MONOMER
   KEGG R01340

31. L-Ornithine:2-oxo-acid aminotransferase, EC 2.6.1.13
   L-ornithinium(1+) + a 2-oxocarboxylate <=> L-glutamic 5-semialdehyde zwitterion + an L-amino acid  (intracellular)
   Genes: MetaCyc_GJEI_968_MONOMER or MetaCyc_GJEI_2405_MONOMER
   KEGG R01343

32. MNXR61739_i, EC 3.4.11.1, 3.4.11.14, 3.4.11.16, 3.4.11.9, 3.4.16.5, 3.4.17.1, 3.4.17.18, 3.4.17.19
   H2O + a peptide <=> an L-amino acid + a peptide  (intracellular)
   Genes: MetaCyc_GJEI_2237_MONOMER or MetaCyc_GJEI_2161_MONOMER

33. MNXR61742_i, EC 3.4.11.15, 3.4.11.20, 3.4.11.21, 3.4.11.3, 3.4.11.6, 3.4.18.1, 3.4.21.-, 3.4.21.1, 3.4.21.10, 3.4.21.100, 3.4.21.102, 3.4.21.103, 3.4.21.106, 3.4.21.107, 3.4.21.108, 3.4.21.109, 3.4.21.112, 3.4.21.117, 3.4.21.118, 3.4.21.12, 3.4.21.19, 3.4.21.2, 3.4.21.20, 3.4.21.25, 3.4.21.26, 3.4.21.3, 3.4.21.34, 3.4.21.35, 3.4.21.36, 3.4.21.37, 3.4.21.39, 3.4.21.4, 3.4.21.48, 3.4.21.49, 3.4.21.50, 3.4.21.53, 3.4.21.57, 3.4.21.59, 3.4.21.61, 3.4.21.62, 3.4.21.63, 3.4.21.64, 3.4.21.65, 3.4.21.66, 3.4.21.67, 3.4.21.70, 3.4.21.71, 3.4.21.76, 3.4.21.78, 3.4.21.79, 3.4.21.80, 3.4.21.81, 3.4.21.82, 3.4.21.90, 3.4.21.91, 3.4.21.92, 3.4.21.93, 3.4.21.94, 3.4.21.96, 3.4.21.97, 3.4.21.99, 3.4.22.1, 3.4.22.10, 3.4.22.15, 3.4.22.16, 3.4.22.2, 3.4.22.25, 3.4.22.27, 3.4.22.3, 3.4.22.30, 3.4.22.31, 3.4.22.32, 3.4.22.33, 3.4.22.34, 3.4.22.35, 3.4.22.37, 3.4.22.38, 3.4.22.39, 3.4.22.41, 3.4.22.42, 3.4.22.43, 3.4.22.44, 3.4.22.46, 3.4.22.47, 3.4.22.48, 3.4.22.50, 3.4.22.51, 3.4.22.52, 3.4.22.6, 3.4.22.67, 3.4.22.7, 3.4.22.8, 3.4.23.1, 3.4.23.12, 3.4.23.16, 3.4.23.18, 3.4.23.19, 3.4.23.2, 3.4.23.20, 3.4.23.21, 3.4.23.22, 3.4.23.23, 3.4.23.24, 3.4.23.25, 3.4.23.26, 3.4.23.28, 3.4.23.29, 3.4.23.3, 3.4.23.30, 3.4.23.31, 3.4.23.32, 3.4.23.34, 3.4.23.40, 3.4.23.41, 3.4.23.42, 3.4.23.44, 3.4.23.47, 3.4.23.49, 3.4.23.5, 3.4.24.1, 3.4.24.11, 3.4.24.12, 3.4.24.15, 3.4.24.17, 3.4.24.18, 3.4.24.20, 3.4.24.21, 3.4.24.22, 3.4.24.23, 3.4.24.24, 3.4.24.25, 3.4.24.26, 3.4.24.27, 3.4.24.28, 3.4.24.29, 3.4.24.30, 3.4.24.31, 3.4.24.33, 3.4.24.34, 3.4.24.35, 3.4.24.36, 3.4.24.37, 3.4.24.38, 3.4.24.39, 3.4.24.40, 3.4.24.41, 3.4.24.42, 3.4.24.43, 3.4.24.44, 3.4.24.45, 3.4.24.46, 3.4.24.47, 3.4.24.48, 3.4.24.49, 3.4.24.50, 3.4.24.51, 3.4.24.52, 3.4.24.53, 3.4.24.54, 3.4.24.6, 3.4.24.60, 3.4.24.61, 3.4.24.62, 3.4.24.63, 3.4.24.65, 3.4.24.66, 3.4.24.67, 3.4.24.69, 3.4.24.72, 3.4.24.73, 3.4.24.74, 3.4.24.78, 3.4.24.81, 3.4.24.83, 3.4.24.85, 3.4.25.1, 5.3.4.1
   protein polypeptide chain <=> a peptide  (intracellular)
   Genes: MetaCyc_GJEI_1303_MONOMER or MetaCyc_GJEI_1308_MONOMER or MetaCyc_GJEI_1760_MONOMER or MetaCyc_GJEI_650_MONOMER or MetaCyc_GJEI_1653_MONOMER or MetaCyc_GJEI_1350_MONOMER or MetaCyc_GJEI_2061_MONOMER or MetaCyc_GJEI_2456_MONOMER

34. MNXR61786_i, EC 3.4.21.89
   H2O + a peptide with a leader sequence <=> a leader sequence + a peptide  (intracellular)
   Genes: MetaCyc_GJEI_385_MONOMER

35. MNXR61807_i, EC 3.4.24.-, 3.4.24.55, 3.4.24.76, 3.4.24.77
   H2O + protein polypeptide chain <=> a peptide  (intracellular)
   Genes: MetaCyc_GJEI_1760_MONOMER

36. MNXR61783_i, EC 3.4.21.83, 3.4.24.16, 3.4.24.70
   oligopeptide <=> a peptide  (intracellular)
   Genes: MetaCyc_GJEI_1760_MONOMER

37. MNXR61806_i, EC 3.4.24.32, 3.5.1.28
   H2O + peptidoglycan <=> N-acetylmuramate + a peptide  (intracellular)
   Genes: MetaCyc_GJEI_1561_MONOMER or MetaCyc_GJEI_2143_MONOMER

38. MNXR61744_i, EC 3.4.11.18
   H2O + a protein with N-terminal methionine <=> L-methionine zwitterion + a peptide  (intracellular)
   Genes: MetaCyc_GJEI_1473_MONOMER

39. MNXR24120_i, EC 2.4.99.17
   2 H(+) + an epoxyqueuosine34 in tRNA + adenine + L-methionine zwitterion <=> a 7-aminomethyl-7-deazaguanosine34 in tRNA + S-adenosyl-L-methionine  (intracellular)
   Genes: MetaCyc_GJEI_1717_MONOMER

40. MNXR63854_i, EC 2.4.2.29
   7-ammoniomethyl-7-deazaguanine + a guanine34 in tRNA <=> a 7-aminomethyl-7-deazaguanosine34 in tRNA + guanine  (intracellular)
   Genes: MetaCyc_GJEI_1976_MONOMER

41. MNXR24172_i, EC 3.2.2.1
   H2O + guanosine <=> aldehydo-D-ribose + guanine  (intracellular)

42. MNXR6175_i, EC 3.2.2.3
   H2O + uridine <=> uracil + aldehydo-D-ribose  (intracellular)

43. MNXR5507_i, EC 3.2.2.-
   H2O + cytidine <=> aldehydo-D-ribose + cytosine  (intracellular)

44. MNXR22786_i
   H(+) + ribose-1-arsenate + dihydrolipoate <=> lipoate + aldehydo-D-ribose + arsenite(1-)  (intracellular)
   Genes: MetaCyc_GJEI_1615_MONOMER

45. MNXR20082_i, EC 3.2.2.7
   H2O + adenosine <=> adenine + aldehydo-D-ribose  (intracellular)

46. MNXR24255_i
   beta-D-ribose <=> aldehydo-D-ribose  (intracellular)

47. MNXR24028_i, EC 1.20.4.1
   H2O + arsenite(1-) + an oxidized glutaredoxin <=> a reduced glutaredoxin + arsenate(2-)  (intracellular)
   Genes: MetaCyc_GJEI_1615_MONOMER

48. MNXR24114_i, EC 2.7.7.63
   H(+) + an apo glycine-cleavage complex H protein + lipoate + ATP <=> diphosphate(3-) + AMP + a [glycine-cleavage complex H protein] N6-lipoyl-L-lysine  (intracellular)
   Genes: MetaCyc_GJEI_1796_MONOMER

49. MNXR20389_i, EC 1.4.4.2
   glycine + a [glycine-cleavage complex H protein] N6-lipoyl-L-lysine <=> a [glycine-cleavage complex H protein] N6-aminomethyldihydrolipoyl-L-lysine + CO(2)  (intracellular)

50. formate:acceptor oxidoreductase, EC 1.1.99.33
   H(+) + formate + an oxidized electron acceptor <=> CO(2) + AH2  (intracellular)
   Genes: MetaCyc_GJEI_1007_MONOMER or MetaCyc_GJEI_1349_MONOMER
   KEGG R09481

51. succinate:acceptor oxidoreductase, EC 1.3.99.1
   AH2 + fumarate(2-) <=> succinate(2-) + an oxidized electron acceptor  (intracellular)
   Genes: Minf_0387 or Minf_0388 or Minf_0389 or MetaCyc_GJEI_394_MONOMER or MetaCyc_GJEI_396_MONOMER
   KEGG R00412

52. NADH:acceptor oxidoreductase, EC 1.6.99.3, 1.6.99.5
   H(+) + NADH(2-) + an oxidized electron acceptor <=> AH2 + NAD(+)  (intracellular)
   Genes: MetaCyc_GJEI_215_MONOMER or MetaCyc_GJEI_216_MONOMER or MetaCyc_GJEI_217_MONOMER or MetaCyc_GJEI_2255_MONOMER or MetaCyc_GJEI_2256_MONOMER or MetaCyc_GJEI_2257_MONOMER or MetaCyc_GJEI_2258_MONOMER or MetaCyc_GJEI_2259_MONOMER or MetaCyc_GJEI_2260_MONOMER or MetaCyc_GJEI_2345_MONOMER
   KEGG R00281

53. MNXR62055_i, EC 1.14.-.-
   H2O + 3-demethylubiquinol-8 + an oxidized electron acceptor <=> 5-methoxy-2-methyl-3-octaprenylhydroquinone + AH2 + dioxygen  (intracellular)

54. donor:hydrogen-peroxide oxidoreductase, EC 1.11.1.16, 1.11.1.21, 1.11.1.7
   2 H2O + an oxidized electron acceptor <=> hydrogen peroxide + AH2  (intracellular)
   Genes: MetaCyc_GJEI_2319_MONOMER
   KEGG R03532

55. MNXR62680_i, EC 1.3.99.-
   AH2 + (2E)-3-[(3aS,4S,5R,7aS)-5-hydroxy-7a-methyl-1-oxo-octahydro-1H-inden-4-yl]prop-2-enoyl-CoA <=> 5-hydroxy-3-[(3aS,4S,5R,7aS)-7a-methyl-1,5-dioxo-octahydro-1H-inden-4-yl]propanoyl-CoA + an oxidized electron acceptor  (intracellular)

56. MNXR22342_i, EC 1.1.1.145
   H(+) + NADPH + 3-[(3aS,4S,7aS)-7a-methyl-1,5-dioxo-octahydro-1H-inden-4-yl]propanoyl-CoA <=> 5-hydroxy-3-[(3aS,4S,5R,7aS)-7a-methyl-1,5-dioxo-octahydro-1H-inden-4-yl]propanoyl-CoA + NADP(+)  (intracellular)

57. NADPH2:quinone oxidoreductase, EC 1.6.5.5
   a quinone + NADPH <=> NADP(+) + semiquinone  (intracellular)
   Genes: MetaCyc_GJEI_375_MONOMER or MetaCyc_GJEI_1608_MONOMER or MetaCyc_GJEI_1859_MONOMER
   KEGG R02364

58. MNXR49847_i, EC 1.6.5.10
   H(+) + an electron-transfer-related quinone + NADPH <=> NADP(+) + an electron-transfer-related quinol  (intracellular)
   Genes: MetaCyc_GJEI_375_MONOMER or MetaCyc_GJEI_1608_MONOMER or MetaCyc_GJEI_1859_MONOMER

59. MNXR49244_i, EC 1.1.5.-
   pyruvate + an electron-transfer-related quinol <=> an electron-transfer-related quinone + (R)-lactate  (intracellular)

60. MNXR61920_i, EC 1.1.2.4
   2 H(+) + 2 a reduced c-type cytochrome + pyruvate <=> 2 ferricytochrome c + (R)-lactate  (intracellular)
   Genes: MetaCyc_GJEI_1401_MONOMER

61. MNXR61914_i, EC 1.9.3.1
   2 H2O + 4 ferricytochrome c <=> 4 a reduced c-type cytochrome + dioxygen  (intracellular)

62. MNXR61449_i, EC 1.10.2.2
   2 a reduced c-type cytochrome + L-glutamine residue <=> an ubiquinol + 2 ferricytochrome c  (intracellular)

63. MNXR63912_i, EC 1.6.5.3, 1.6.5.9
   H(+) + NADH(2-) + L-glutamine residue <=> an ubiquinol + NAD(+)  (intracellular)
   Genes: MetaCyc_GJEI_215_MONOMER or MetaCyc_GJEI_216_MONOMER or MetaCyc_GJEI_217_MONOMER or MetaCyc_GJEI_218_MONOMER or MetaCyc_GJEI_219_MONOMER or MetaCyc_GJEI_220_MONOMER or MetaCyc_GJEI_221_MONOMER or MetaCyc_GJEI_2255_MONOMER or MetaCyc_GJEI_2256_MONOMER or MetaCyc_GJEI_2257_MONOMER or MetaCyc_GJEI_2258_MONOMER or MetaCyc_GJEI_2259_MONOMER or MetaCyc_GJEI_2260_MONOMER or MetaCyc_GJEI_2345_MONOMER

64. MNXR62045_i, EC 1.6.5.3
   5 H(+) + NADH(2-) + L-glutamine residue <=> 4 H(+) + an ubiquinol + NAD(+)  (intracellular)
   Genes: MetaCyc_GJEI_215_MONOMER or MetaCyc_GJEI_216_MONOMER or MetaCyc_GJEI_217_MONOMER or MetaCyc_GJEI_218_MONOMER or MetaCyc_GJEI_219_MONOMER or MetaCyc_GJEI_220_MONOMER or MetaCyc_GJEI_221_MONOMER or MetaCyc_GJEI_2255_MONOMER or MetaCyc_GJEI_2256_MONOMER or MetaCyc_GJEI_2257_MONOMER or MetaCyc_GJEI_2258_MONOMER or MetaCyc_GJEI_2259_MONOMER or MetaCyc_GJEI_2260_MONOMER or MetaCyc_GJEI_2345_MONOMER

65. MNXR63900_i, EC 1.1.5.3
   L-glutamine residue + sn-glycerol 3-phosphate(2-) <=> an ubiquinol + glycerone phosphate  (intracellular)

66. MNXR64189_i, EC 1.3.5.1
   succinate(2-) + L-glutamine residue <=> an ubiquinol + fumarate(2-)  (intracellular)
   Genes: MetaCyc_GJEI_394_MONOMER or MetaCyc_GJEI_395_MONOMER or MetaCyc_GJEI_396_MONOMER

67. MNXR61961_i, EC 1.1.5.2
   beta-D-glucose + L-glutamine residue <=> an ubiquinol + D-glucono-1,5-lactone  (intracellular)
   Genes: MetaCyc_GJEI_1091_MONOMER

68. MNXR62394_i, EC 1.2.5.1
   H2O + pyruvate + L-glutamine residue <=> CO(2) + an ubiquinol + acetate  (intracellular)
   Genes: MetaCyc_GJEI_72_MONOMER

69. MNXR63948_i, EC 1.3.5.2, 1.3.99.11
   (S)-dihydroorotate + L-glutamine residue <=> an ubiquinol + orotate  (intracellular)
   Genes: MetaCyc_GJEI_133_MONOMER or MetaCyc_GJEI_1416_MONOMER or MetaCyc_GJEI_2430_MONOMER

70. O3-acetyl-L-serine:thiosulfate 2-amino-2-carboxyethyltransferase (reducing, L-cysteine-forming), EC 2.5.1.47, 2.5.1.49, 4.2.99.8
   H(+) + thioredoxin + trioxidosulfanidosulfate(1-) + O-acetyl-L-serine zwitterion <=> thioredoxin disulfide + acetate + L-cysteine zwitterion + HSO(3)(-)  (intracellular)
   Genes: Minf_0228
   KEGG R04859

71. O3-Acetyl-L-serine acetate-lyase (adding hydrogen sulfide), EC 2.5.1.47
   2 H(+) + acetate + L-selenocysteine zwitterion <=> H(+) + O-acetyl-L-serine zwitterion + hydrogen selenide  (intracellular)
   Genes: MetaCyc_GJEI_234_MONOMER
   KEGG R03601

72. MNXR62703_i
   H(+) + NADPH + glutathioselenol(1-) <=> NADP(+) + glutathione + hydrogen selenide  (intracellular)

73. MNXR62701_i
   H(+) + NADPH + selenodiglutathione(2-) <=> H(+) + NADP(+) + glutathione + glutathioselenol(1-)  (intracellular)

74. MNXR62674_i, EC 1.8.4.9
   3 H(+) + selenous acid + AMP + glutathione disulfide(2-) <=> 2 H(+) + adenosine 5'-phosphoselenate + 2 glutathione  (intracellular)

75. squalene synthase, EC 2.5.1.21
   H(+) + 2 Farnesyl diphosphate + NADPH <=> 2 diphosphate(3-) + squalene + NADP(+)  (intracellular)
   Genes: MetaCyc_GJEI_452_MONOMER
   KEGG R06223

76. MNXR24130_i, EC 1.1.1.100
   H(+) + a 3-oxo-cis-Δ5-dodecenoyl-[acp] + NADPH <=> a 3R-hydroxy cis Δ5-dodecenoyl-[acp] + NADP(+)  (intracellular)

77. MNXR24131_i, EC 4.2.1.59
   a trans-Δ3-cis-Δ5-dodecenoyl-[acp] + H2O <=> a 3R-hydroxy cis Δ5-dodecenoyl-[acp]  (intracellular)

78. MNXR24132_i, EC 1.3.1.10
   H(+) + a trans-Δ3-cis-Δ5-dodecenoyl-[acp] + NADPH <=> a cis-Δ5-dodecenoyl-[acp] + NADP(+)  (intracellular)

79. MNXR37315_i, EC 2.3.1.41
   a 3-oxo-cis-Δ7-tetradecenoyl-[acp] + CO(2) + holo-[acyl-carrier protein] <=> a cis-Δ5-dodecenoyl-[acp] + a malonyl-[acp]  (intracellular)
   Genes: MetaCyc_GJEI_438_MONOMER

80. MNXR62017_i, EC 2.3.1.39
   H(+) + holo-[acyl-carrier protein] + malonyl-CoA <=> CoA + a malonyl-[acp]  (intracellular)
   Genes: MetaCyc_GJEI_441_MONOMER

81. MNXR61508_i, EC 2.3.1.41
   CO(2) + a 3-oxoacyl-[acp] + holo-[acyl-carrier protein] <=> a malonyl-[acp] + acyl-[acyl-carrier protein]  (intracellular)
   Genes: MetaCyc_GJEI_438_MONOMER

82. MNXR64038_i, EC 2.3.1.41
   a cis-docos-3-enoyl-[acp] + a malonyl-[acp] <=> a cis-delta5-3-oxo-C24:1-[acp] + CO(2) + holo-[acyl-carrier protein]  (intracellular)

83. MNXR63809_i, EC 2.3.1.-
   holo-[acyl-carrier protein] + malonyl-CoA <=> CoA + a malonate decarboxylase (malonyl form)  (intracellular)
   Genes: MetaCyc_GJEI_441_MONOMER

84. MNXR23978_i, EC 4.1.1.87
   H(+) + a malonate decarboxylase (malonyl form) <=> CO(2) + a malonate decarboxylase (acetyl form)  (intracellular)

85. MNXR23977_i, EC 2.3.1.187
   malonate(2-) + a malonate decarboxylase (acetyl form) <=> acetate + a malonate decarboxylase (malonyl form)  (intracellular)

86. MNXR22038_i
   H(+) + a reduced hydrogenase 3 + CO(2) <=> an oxidized hydrogenase 3 + formate  (intracellular)
   Genes: MetaCyc_GJEI_1007_MONOMER or MetaCyc_GJEI_1349_MONOMER

87. MNXR62576_i
   2 H(+) + a reduced hydrogenase 3 <=> an oxidized hydrogenase 3 + H2  (intracellular)

88. Reduced ferredoxin:dinitrogen oxidoreductase (ATP-hydrolysing), EC 1.18.6.1
   H2 <=> 2 H(+) + 2 e(-)  (intracellular)
   Genes: MetaCyc_GJEI_519_MONOMER or MetaCyc_GJEI_520_MONOMER or MetaCyc_GJEI_522_MONOMER or MetaCyc_GJEI_524_MONOMER
   KEGG R00067

89. MNXR64198_i
   thioredoxin <=> thioredoxin disulfide + 2 e(-)  (intracellular)

90. 2'-Deoxyribonucleoside diphosphate:oxidized-thioredoxin 2'-oxidoreductase, EC 1.17.4.1
   thioredoxin + ribonucleoside diphosphate <=> thioredoxin disulfide + H2O + 2'-deoxyribonucleoside diphosphate  (intracellular)
   Genes: MetaCyc_GJEI_1100_MONOMER
   KEGG R04294

91. MNXR63926_i, EC 1.11.1.15
   thioredoxin + alkyl hydroperoxide <=> thioredoxin disulfide + H2O + a primary alcohol  (intracellular)
   Genes: MetaCyc_GJEI_1000_MONOMER or MetaCyc_GJEI_1865_MONOMER or MetaCyc_GJEI_2166_MONOMER or MetaCyc_GJEI_2198_MONOMER

92. MNXR61450_i, EC 1.11.1.15
   [protein]-disulfide + H2O + a primary alcohol <=> alkyl hydroperoxide + 2 peptidyl-cysteine  (intracellular)
   Genes: MetaCyc_GJEI_1000_MONOMER or MetaCyc_GJEI_1865_MONOMER or MetaCyc_GJEI_2166_MONOMER or MetaCyc_GJEI_2198_MONOMER

93. MNXR37386_i, EC 1.1.2.7
   2 an oxidized cytochrome cL + a primary alcohol <=> 2 a reduced cytochrome cL + aldehyde  (intracellular)
   Genes: MetaCyc_GJEI_1014_MONOMER

94. MNXR22524_i, EC 1.1.2.7
   2 H(+) + 2 a reduced cytochrome cL + formaldehyde <=> 2 an oxidized cytochrome cL + methanol  (intracellular)
   Genes: MetaCyc_GJEI_1014_MONOMER

95. methanol:hydrogen-peroxide oxidoreductase, EC 1.11.1.21, 1.11.1.6, 1.11.1.7
   2 H2O + formaldehyde <=> methanol + hydrogen peroxide  (intracellular)
   Genes: Minf_2274
   KEGG R00602

96. MNXR63976_i, EC 3.2.1.86
   H2O + methyl β-D-glucoside 6-phosphate <=> methanol + beta-D-glucose 6-phosphate(2-)  (intracellular)
   Genes: MetaCyc_GJEI_970_MONOMER

97. MNXR61839_i, EC 3.2.1.86
   H2O + 6-phosphonato-beta-D-glucosyl-(1->4)-D-glucose(2-) <=> beta-D-glucose + beta-D-glucose 6-phosphate(2-)  (intracellular)
   Genes: MetaCyc_GJEI_970_MONOMER

98. 3-Ketolactose galactohydrolase, EC 3.2.1.23
   H2O + 3'-ketolactose <=> beta-D-glucose + 3-keto-beta-D-galactose  (intracellular)
   Genes: MetaCyc_GJEI_970_MONOMER
   KEGG R04783, R06144

99. MNXR61892_i, EC 3.2.1.108, 3.2.1.23
   H2O + alpha-lactose <=> beta-D-glucose + beta-D-galactose  (intracellular)
   Genes: MetaCyc_GJEI_970_MONOMER

100. MNXR19791_i, EC 3.2.1.74
   beta-D-glucose + a 1,4-β-D-glucan <=> a 1,4-β-D-glucan  (intracellular)
   Genes: MetaCyc_GJEI_179_MONOMER or MetaCyc_GJEI_970_MONOMER

101. MNXR63104_i, EC 3.2.1.21
   H2O + neolinustatin <=> beta-D-glucose + lotaustralin  (intracellular)
   Genes: MetaCyc_GJEI_179_MONOMER or MetaCyc_GJEI_970_MONOMER

102. MNXR23025_i, EC 3.2.1.21
   H2O + cis-beta-D-glucosyl-2-hydroxycinnamate <=> beta-D-glucose + cis-2-coumarate  (intracellular)
   Genes: MetaCyc_GJEI_179_MONOMER or MetaCyc_GJEI_970_MONOMER

103. cellobiose glucohydrolase, EC 3.2.1.108, 3.2.1.21, 3.2.1.74
   2 beta-D-glucose <=> beta-cellobiose + H2O  (intracellular)
   Genes: MetaCyc_GJEI_179_MONOMER or MetaCyc_GJEI_970_MONOMER
   KEGG R06092

104. MNXR63102_i, EC 3.2.1.21
   H2O + (R)-4-hydroxymandelonitrile beta-D-glucoside <=> beta-D-glucose + hydrogen cyanide + 4-hydroxybenzaldehyde  (intracellular)
   Genes: MetaCyc_GJEI_179_MONOMER or MetaCyc_GJEI_970_MONOMER

105. MNXR63103_i, EC 3.2.1.21
   H2O + linustatin <=> beta-D-glucose + linamarin  (intracellular)
   Genes: MetaCyc_GJEI_179_MONOMER or MetaCyc_GJEI_970_MONOMER

106. MNXR49061_i, EC 3.2.1.21
   beta-D-glucose + a non glucosylated glucose acceptor <=> beta-D-glucoside + H2O  (intracellular)
   Genes: MetaCyc_GJEI_179_MONOMER or MetaCyc_GJEI_970_MONOMER

107. MNXR39733_i
   beta-D-glucose + alpha-maltoheptaose <=> alpha-maltohexaose + beta-maltose  (intracellular)
   Genes: MetaCyc_GJEI_963_MONOMER

108. MNXR36980_i, EC 5.4.99.16
   alpha,alpha-trehalose <=> beta-maltose  (intracellular)
   Genes: MetaCyc_GJEI_1043_MONOMER

109. MNXR61672_i, EC 3.2.1.1
   starch + H2O <=> glucose + beta-maltose  (intracellular)
   Genes: MetaCyc_GJEI_1355_MONOMER or MetaCyc_GJEI_1978_MONOMER or MetaCyc_GJEI_1979_MONOMER